Cardiolipin Biosynthesis CL(a-13:0/i-14:0/i-17:0/i-15:0)[rac] (SMP0389503, PW398485)

Organism: Homo sapiens
Category: Metabolite Pathway / Metabolic

Summary
Cardiolipin (CL) is an important component of the inner mitochondrial membrane where it constitutes about 20% of the total lipid composition. It is essential for the optimal function of numerous enzymes that are involved in mitochondrial energy metabolism (Wikipedia). Cardiolipin biosynthesis occurs mainly in the mitochondria, but there also exists an alternative synthesis route for CDP-diacylglycerol that takes place in the endoplasmic reticulum. This second route may supplement this pathway. All membrane-localized enzymes are coloured dark green in the image. First, dihydroxyacetone phosphate (or glycerone phosphate) from glycolysis is used by the cytosolic enzyme glycerol-3-phosphate dehydrogenase [NAD(+)] to synthesize sn-glycerol 3-phosphate. Second, the mitochondrial outer membrane enzyme glycerol-3-phosphate acyltransferase esterifies an acyl-group to the sn-1 position of sn-glycerol 3-phosphate to form 1-acyl-sn-glycerol 3-phosphate (lysophosphatidic acid or LPA). Third, the enzyme 1-acyl-sn-glycerol-3-phosphate acyltransferase converts LPA into phosphatidic acid (PA or 1,2-diacyl-sn-glycerol 3-phosphate) by esterifying an acyl-group to the sn-2 position of the glycerol backbone. PA is then transferred to the inner mitochondrial membrane to continue cardiolipin synthesis. Fourth, magnesium-dependent phosphatidate cytidylyltransferase catalyzes the conversion of PA into CDP-diacylglycerol. Fifth, CDP-diacylglycerol--glycerol-3-phosphate 3-phosphatidyltransferase synthesizes phosphatidylglycerophosphate (PGP). Sixth, phosphatidylglycerophosphatase and protein-tyrosine phosphatase dephosphorylates PGP to form phosphatidylglycerol (PG). Last, cardiolipin synthase catalyzes the synthesis of cardiolipin by transferring a phosphatidyl group from a second CDP-diacylglycerol to PG. It requires a divalent metal cation cofactor.

Proteins
Glycerol-3-phosphate dehydrogenase [NAD(+)], cytoplasmic (GPD1, P21695); 1-Acyl-sn-glycerol-3-phosphate acyltransferase epsilon (AGPAT5, Q9NUQ2); Phosphatidate cytidylyltransferase 2 (CDS2, O95674); CDP-diacylglycerol--glycerol-3-phosphate 3-phosphatidyltransferase, mitochondrial (PGS1, Q32NB8); Phosphatidylglycerophosphatase and protein-tyrosine phosphatase 1 (PTPMT1, Q8WUK0); Cardiolipin synthase (CRLS1, Q9UJA2); Glycerol-3-phosphate acyltransferase

Genes in the diagram
GPAM

Metabolites
Anteisotridecanoyl-CoA; CDP-DG(a-13:0/i-14:0); CDP-DG(i-17:0/i-15:0); Coenzyme A; Cytidine monophosphate; Cytidine triphosphate; Dihydroxyacetone phosphate; Glycerol 3-phosphate; Hydrogen Ion; Isotetradecanoyl-CoA; LysoPA(a-13:0/0:0); NAD; NADH; PA(a-13:0/i-14:0); PG(16:0/16:0); PGP(a-13:0/i-14:0); Phosphate; Pyrophosphate; Water

Reactions among these elements
1. Dihydroxyacetone phosphate + NADH => Glycerol 3-phosphate + NAD; catalysed by Glycerol-3-phosphate dehydrogenase [NAD(+)], cytoplasmic (GPD1)
2. Anteisotridecanoyl-CoA + Glycerol 3-phosphate => Coenzyme A + LysoPA(a-13:0/0:0); catalysed by Glycerol-3-phosphate acyltransferase (GPAM)
3. LysoPA(a-13:0/0:0) + Isotetradecanoyl-CoA => PA(a-13:0/i-14:0) + Coenzyme A; catalysed by 1-Acyl-sn-glycerol-3-phosphate acyltransferase epsilon (AGPAT5)
4. Cytidine triphosphate + PA(a-13:0/i-14:0) => Pyrophosphate + CDP-DG(a-13:0/i-14:0); catalysed by Phosphatidate cytidylyltransferase 2 (CDS2)
5. CDP-DG(a-13:0/i-14:0) + Glycerol 3-phosphate => PGP(a-13:0/i-14:0) + Cytidine monophosphate; catalysed by CDP-diacylglycerol--glycerol-3-phosphate 3-phosphatidyltransferase, mitochondrial (PGS1)

References
PMID 16678169, PMID 21173190, PMID 22409430, PMID 16460752, PMID 24549054, PMID 7772607, PMID 14702039, PMID 17974005